Glycine and Serine Metabolism in an organism or community that the file does not name
Subsystem of E. coli iJR904 (bioasp/meneco-pp), a genome-scale metabolic model of an organism or community that the file does not name. It holds 6 reactions.
The model file names no subsystems; reactions are grouped by the subsystem or pathway that their identifiers have in BiGG, VMH, KEGG or MetaCyc, so a group may be only a fragment of its pathway.

reaction | equation | compartment | EC | gene rule | PMID
PGCD: Phosphoglycerate dehydrogenase | 3-Phospho-D-glycerate + NAD+ → H+ + 3-Phosphohydroxypyruvate + NADH | cytosol | 1.1.1.95 | - | -
PSERT: Phosphoserine transaminase | 3-Phosphohydroxypyruvate + glu-L → 2-Oxoglutarate + pser-L | cytosol | 2.6.1.52 | - | -
PSP_L: Phosphoserine phosphatase (L-serine) | H2O + pser-L → ser-L + Phosphate | cytosol | 3.1.3.3 | - | -
SERD_L: L-serine deaminase | ser-L → Pyruvate + Ammonium | cytosol | 4.3.1.15, 4.3.1.17, 4.3.1.19 | - | -
SERD_D: D-serine deaminase | ser-D → Pyruvate + Ammonium | cytosol | 4.3.1.18 | - | -
THRD: L-threonine dehydrogenase | NAD+ + thr-L → L-2-Amino-3-oxobutanoate + H+ + NADH | cytosol | 1.1.1.103 | - | -